One subsystem of Automatically generated from KEGG database (eljungqvist/eciGEL), a genome-scale metabolic model of an organism or community that the file does not name: 11 reactions and 8 genes.

reaction | equation | compartment | EC | gene rule | PMID
L-Isoleucine:NAD+ oxidoreductase(deaminating) | H2O + NAD+ + L-Isoleucine -> NADH + Ammonia + 2 H+ + (S)-3-Methyl-2-oxopentanoic acid | cytosol | 1.4.1.9 | IB49_03695 | - Closed in the default model.
2-Isopropylmalate hydro-lyase | alpha-Isopropylmalate <-> H2O + 2-Isopropylmaleate | cytosol | 4.2.1.33 | IB49_05160 or IB49_05155 | -
3-Isopropylmalate hydro-lyase | (2R,3S)-3-Isopropylmalate <-> H2O + 2-Isopropylmaleate | cytosol | 4.2.1.33 | IB49_05160 or IB49_05155 | -
(2R,3S)-3-isopropylmalate:NAD+ oxidoreductase | NAD+ + (2R,3S)-3-Isopropylmalate <-> NADH + H+ + (2S)-2-Isopropyl-3-oxosuccinate | cytosol | 1.1.1.85 | IB49_05165 | -
2-Oxo-4-methyl-3-carboxypentanoate decarboxylation | H+ + (2S)-2-Isopropyl-3-oxosuccinate -> CO2 + 4-Methyl-2-oxopentanoate | cytosol | - | - | -
(R)-2,3-Dihydroxy-3-methylbutanoate:NADP+ oxidoreductase (isomerizing) | NADP+ + (R)-2,3-Dihydroxy-3-methylbutanoate <-> NADPH + H+ + 3-Hydroxy-3-methyl-2-oxobutanoic acid | cytosol | 1.1.1.86 | IB49_05175 | -
(S)-2-Acetolactate methylmutase | (S)-2-Acetolactate <-> 3-Hydroxy-3-methyl-2-oxobutanoic acid | cytosol | 1.1.1.86, 5.4.99.3 | IB49_05175 | -
(R)-2,3-Dihydroxy-3-methylpentanoate:NADP+ oxidoreductase (isomerizing) | NADP+ + (R)-2,3-Dihydroxy-3-methylpentanoate <-> NADPH + H+ + (R)-3-Hydroxy-3-methyl-2-oxopentanoate | cytosol | 1.1.1.86 | IB49_05175 | -
(S)-2-Aceto-2-hydroxybutanoate:NADP+ oxidoreductase (isomerizing) | (S)-2-Aceto-2-hydroxybutanoate <-> (R)-3-Hydroxy-3-methyl-2-oxopentanoate | cytosol | 1.1.1.86, 5.4.99.3 | IB49_05175 | -
(R)-2,3-Dihydroxy-3-methylpentanoate hydro-lyase | (R)-2,3-Dihydroxy-3-methylpentanoate -> H2O + (S)-3-Methyl-2-oxopentanoic acid | cytosol | 4.2.1.9 | IB49_02040 | -
pyruvate:2-oxobutanoate acetaldehydetransferase (decarboxylating) | Pyruvate + H+ + 2-Oxobutanoate -> CO2 + (S)-2-Aceto-2-hydroxybutanoate | cytosol | 2.2.1.6 | IB49_05185 and IB49_05180 | -

Subsystem: Valine, leucine and isoleucine biosynthesis